GCA_003086375-draft (mjrimon/Sulfolobus-panGEM): PWY-8404
Organism: an organism or community that the file does not name
6 reactions and 4 genes.

reaction | equation | compartment | EC | gene rule | PMID
rxn00786_c0: D-fructose-1,6-bisphosphate D-glyceraldehyde-3-phosphate-lyase (glycerone-phosphate-forming) | D-fructose-1,6-bisphosphate <-> Glycerone-phosphate + Glyceraldehyde3-phosphate | cytosol | 4.1.2.13, 4.1.2.7 | PVU69134.1 | -
rxn00747_c0: D-glyceraldehyde-3-phosphate aldose-ketose-isomerase | Glyceraldehyde3-phosphate <-> Glycerone-phosphate | cytosol | 5.3.1.1 | PVU70595.1 | -
rxn01334_c0: Sedoheptulose 1,7-bisphosphate D-glyceraldehyde-3-phosphate-lyase | Sedoheptulose 1,7-bisphosphate <-> Glycerone-phosphate + D-Erythrose4-phosphate | cytosol | 4.1.2.13, 4.1.2.7 | PVU69134.1 | -
rxn01870_c0: D-Fructose 1-phosphate D-glyceraldehyde-3-phosphate-lyase | D-fructose-1-phosphate <-> Glycerone-phosphate + D-Glyceraldehyde | cytosol | 4.1.2.13, 4.1.2.7 | PVU69134.1 | -
rxn15116_c0: beta-D-fructose-1,6-bisphosphate D-glyceraldehyde-3-phosphate-lyase (glycerone-phosphate-forming) | 1,6-di-O-phosphonato-beta-D-fructofuranose <-> Glycerone-phosphate + Glyceraldehyde3-phosphate | cytosol | 4.1.2.13, 4.1.2.7 | PVU69134.1 | -
rxn01100_c0: ATP:3-phospho-D-glycerate 1-phosphotransferase | ATP + 3-Phosphoglycerate <-> ADP + 1,3-Bisphospho-D-glycerate | cytosol | 2.7.2.3 | PVU69259.1 or PVU71018.1 | -

Genes: PVU70595.1, PVU69134.1, PVU69259.1, PVU71018.1